Lactobacillus salivarius strain An128 (Tjmoutinho/Lactobacillus): alpha-Linolenic acid metabolism
Organism: Ligilactobacillus salivarius
3 reactions and 1 gene.
The model file names no subsystems; reactions are grouped by the subsystem or pathway that their identifiers have in BiGG, VMH, KEGG or MetaCyc, so a group may be only a fragment of its pathway.

1. rxn07680, EC 1.1.1.211, 1.1.1.35
   NAD + 3-Hydroxy-OPC8-CoA <-> NADH + H+ + 3-Oxo-OPC8-CoA  (cytosol)
   Genes: 1624__SBML_DOTMSBML_DOT__peg_._273

2. rxn07688, EC 1.1.1.211, 1.1.1.35
   NAD + 3-Hydroxy-OPC4-CoA <-> NADH + H+ + 3-Oxo-OPC4-CoA  (cytosol)
   Genes: 1624__SBML_DOTMSBML_DOT__peg_._273

3. rxn07684, EC 1.1.1.211, 1.1.1.35
   NAD + 3-Hydroxy-OPC6-CoA <-> NADH + H+ + 3-Oxo-OPC6-CoA  (cytosol)
   Genes: 1624__SBML_DOTMSBML_DOT__peg_._273